Porphyrin and chlorophyll metabolism in Peptostreptococcaceae bacterium oral taxon 113
Subsystem of 1321783.0 (lanl/friendlyNets), a genome-scale metabolic model of Peptostreptococcaceae bacterium oral taxon 113. It holds 15 reactions and 1 gene.
The model file names no subsystems; reactions are grouped by the subsystem or pathway that their identifiers have in BiGG, VMH, KEGG or MetaCyc, so a group may be only a fragment of its pathway.

- ATP + H+ + Cobinamide -> Triphosphate + Adenosyl cobinamide in the cytosol. ATP:cobinamide Cobeta-adenosyltransferase (EC 2.5.1.17), no gene assigned.
- Adenosyl cobinamide + ATP -> Adenosyl cobinamide phosphate + ADP + H+ in the cytosol. Adenosyl cobinamide kinase (EC 2.7.1.156), no gene assigned.
- GTP + Adenosyl cobinamide phosphate -> Adenosylcobinamide-GDP + PPi + H+ in the cytosol. Adenosyl cobinamide phosphate guanyltransferase (EC 2.7.7.62), no gene assigned.
- alpha-Ribazole + Adenosylcobinamide-GDP -> H+ + GMP + Calomide in the cytosol. Adenosylcobalamin 5'-phosphate synthase (EC 2.7.8.26), no gene assigned.
- Nicotinate ribonucleotide + Dimethylbenzimidazole -> H+ + Niacin + alpha-Ribazole 5'-phosphate in the cytosol. Nicotinate-nucleotide:dimethylbenzimidazole phospho-D-ribosyltransferase (EC 2.4.2.21), no gene assigned.
- alpha-Ribazole 5'-phosphate + H2O -> alpha-Ribazole + Phosphate in the cytosol. alpha-ribazole 5-phosphate phosphatase (EC 3.1.3.73), no gene assigned.
- tRNA-Glu + ATP + L-Glutamate -> L-Glutamyl-tRNA-Glu + PPi + AMP + H+ in the cytosol. L-Glutamate:tRNA(Glu) ligase (AMP-forming) (EC 6.1.1.17, 6.1.1.24), encoded by ERJ83322.1 or ERJ83322.1.
- NADPH + H+ + L-Glutamyl-tRNA-Glu -> NADP + L-Glutamate1-semialdehyde + tRNA-Glu in the cytosol. L-glutamate-semialdehyde: NADP+ oxidoreductase(L-glutamyl-tRNA(Glu)-forming) (EC 1.2.1.70), no gene assigned.
- L-Glutamate1-semialdehyde -> 5-Aminolevulinate in the cytosol. (S)-4-Amino-5-oxopentanoate 4,5-aminomutase (EC 5.4.3.8), no gene assigned.
- 2 5-Aminolevulinate -> 2 H2O + H+ + Porphobilinogen in the cytosol. 5-aminolevulinate hydro-lyase (adding 5-aminolevulinate and cyclizing; porphobilinogen-forming) (EC 4.2.1.24), no gene assigned.
- 4 Porphobilinogen + H2O -> Hydroxymethylbilane + 4 NH3 in the cytosol. porphobilinogen:(4-[2-carboxyethyl]-3-[carboxymethyl]pyrrol-2-yl)methyltransferase (hydrolysing) (EC 2.5.1.61, 4.3.1.8), no gene assigned.
- Hydroxymethylbilane -> UroporphyrinogenIII + H2O in the cytosol. Hydroxymethylbilane hydro-lyase(cyclizing) (EC 4.2.1.75), no gene assigned.
- 2 S-Adenosyl-L-methionine + UroporphyrinogenIII -> 2 S-Adenosyl-homocysteine + H+ + Precorrin 2 in the cytosol. S-Adenosyl-L-methionine:uroporphyrin-III C-methyltransferase (EC 2.1.1.107), no gene assigned.
- Precorrin 2 + NAD -> Sirohydrochlorin + NADH + 2 H+ in the cytosol. S-Adenosyl-L-methionine:uroporphyrin-III C-methyltransferase (EC 1.3.1.76), no gene assigned.
- Sirohydrochlorin + Fe2+ -> 2 H+ + Siroheme in the cytosol. S-Adenosyl-L-methionine:uroporphyrin-III C-methyltransferase (EC 4.99.1.4), no gene assigned.